AGORA2 Bacillus cereus 03BB108: Naphthalene degradation
Organism: Bacillus cereus 03BB108
5 reactions and 5 genes.

1. salicylate,NADH:oxygen oxidoreductase (HSNOOX), EC 1.14.13.1
   4-Hydroxymethylsalicylate + 2 proton + Nicotinamide adenine dinucleotide - reduced + O2 -> 4-Hydroxymethylcatechol + Carbon dioxide + Water + Nicotinamide adenine dinucleotide  (cytosol)
   Genes: AK40_RS07735

2. salicylate,NADH:oxygen oxidoreductase (MCREAOOX), EC 1.14.13.1
   2 proton + m-Cresotic acid + Nicotinamide adenine dinucleotide - reduced + O2 -> 4-Methylcatechol + Carbon dioxide + Water + Nicotinamide adenine dinucleotide  (cytosol)
   Genes: AK40_RS07735

3. Spore photoproduct lyase (EC 4.1.99.-) (NP2MSUCCS)
   2-Methylnaphthalene + Fumarate -> Naphthyl-2-methyl-succinic acid  (cytosol)
   Genes: AK40_RS17860 or WP_000802122.1

4. Acetyl-CoA:acetoacetyl-CoA transferase, alpha subunit (EC 2.8.3.8) (SNCOAT), EC 2.8.3.-
   Naphthyl-2-methyl-succinic acid + Succinyl-CoA <-> Naphthyl-2-methyl-succinyl-CoA + Succinate  (cytosol)
   Genes: AK40_RS08345 and AK40_RS08340

5. salicylate,NADH:oxygen oxidoreductase (SNOOX), EC 1.14.13.1
   3-Methylsalicylate + 2 proton + Nicotinamide adenine dinucleotide - reduced + O2 -> 3-Methylcatechol + Carbon dioxide + Water + Nicotinamide adenine dinucleotide  (cytosol)
   Genes: AK40_RS07735

Genes: AK40_RS07735, AK40_RS17860, WP_000802122.1, AK40_RS08345, AK40_RS08340